Pathway: Metabolic pathways - Allocoleopsis franciscana (part 7 of 7)
KEGG pathway mic01100
Organism: Allocoleopsis franciscana (Prokaryotes > Bacteria > Cyanobacteriota > Allocoleopsis)
Projected from a reference pathway through KEGG orthologs, so not all of it need apply to this organism.

## Further reactions
Glutathione disulfide <=> Glutathione. Hydrogen peroxide + 2 Glutathione <=> Glutathione disulfide + 2 H2O (R00274, EC 1.11.1.9). Catalysed by glutathione peroxidase: Mic7113_0317.
Glutathione disulfide <=> Glutathione. 2 Glutathione + ROOH <=> Glutathione disulfide + H2O + ROH (R12578, EC 1.11.1.27). Catalysed by glutathione-dependent peroxiredoxin: Mic7113_4599.
Peptide <=> L-Proline. Peptide + H2O <=> L-Proline + Peptide (R00135, EC 3.4.11.5). Catalysed by proline iminopeptidase: Mic7113_1313, Mic7113_3888.
4-Hydroxy-2-oxoglutarate <=> Glyoxylate. 4-Hydroxy-2-oxoglutarate <=> Pyruvate + Glyoxylate (R00470, EC 4.1.3.42). Catalysed by 2-dehydro-3-deoxyphosphogluconate aldolase / (4S)-4-hydroxy-2-oxoglutarate aldolase: Mic7113_0486.
L-Asparagine <=> L-Aspartate. L-Asparagine + H2O <=> L-Aspartate + Ammonia (R00485, EC 3.5.1.1). Catalysed by L-asparaginase: Mic7113_3530; L-asparaginase / beta-aspartyl-peptidase: Mic7113_1817.
L-Asparagine <=> L-Aspartate. ATP + L-Aspartate + L-Glutamine + H2O <=> AMP + Diphosphate + L-Asparagine + L-Glutamate (R00578, EC 6.3.5.4). Catalysed by asparagine synthase (glutamine-hydrolysing): Mic7113_5052, Mic7113_5255, Mic7113_6673.
ITP <=> IMP. ITP + H2O <=> IMP + Diphosphate (R00720, EC 3.6.1.66). Catalysed by XTP/dITP diphosphohydrolase: Mic7113_0089.
ITP <=> IDP. ATP + IDP <=> ADP + ITP (R00722, EC 2.7.4.6). Catalysed by nucleoside-diphosphate kinase: Mic7113_1986.
Ethanol <=> Acetaldehyde. Ethanol + NAD+ <=> Acetaldehyde + NADH + H+ (R00754, EC 1.1.1.1). Catalysed by S-(hydroxymethyl)glutathione dehydrogenase / alcohol dehydrogenase: Mic7113_4519; acetaldehyde dehydrogenase / alcohol dehydrogenase: Mic7113_1337.
Sucrose 6'-phosphate <=> UDP-glucose. UDP-glucose + D-Fructose 6-phosphate <=> UDP + Sucrose 6'-phosphate (R00766, EC 2.4.1.14). Catalysed by sucrose-phosphate synthase: Mic7113_0591.
D-Sorbitol <=> D-Fructose. D-Sorbitol + NAD+ <=> D-Fructose + NADH + H+ (R00875, EC 1.1.1.14). Catalysed by L-iditol 2-dehydrogenase: Mic7113_2732, Mic7113_3636.
P1,P4-Bis(5'-uridyl) tetraphosphate <=> UTP. P1,P4-Bis(5'-uridyl) tetraphosphate + H2O <=> UTP + UMP (R00969, EC 3.6.1.17). Catalysed by bis(5'-nucleosidyl)-tetraphosphatase: Mic7113_2890.
Dolichyl phosphate D-mannose <=> GDP-mannose + Dolichyl phosphate. GDP-mannose + Dolichyl phosphate <=> GDP + Dolichyl phosphate D-mannose (R01009, EC 2.4.1.83). Catalysed by dolichol-phosphate mannosyltransferase: Mic7113_5313, Mic7113_5392.
D-Ribose <=> D-Ribose 5-phosphate. ATP + D-Ribose <=> ADP + D-Ribose 5-phosphate (R01051, EC 2.7.1.15). Catalysed by ribokinase: Mic7113_4651, Mic7113_6052.
ADP-ribose <=> D-Ribose 5-phosphate. ADP-ribose + H2O <=> AMP + D-Ribose 5-phosphate (R01054, EC 3.6.1.13, 3.6.1.-). Catalysed by ADP-ribose diphosphatase: Mic7113_2726, Mic7113_6203.
Butanal <=> Butanoyl-CoA. Butanal + CoA + NAD+ <=> Butanoyl-CoA + NADH + H+ (R01172, EC 1.2.1.10). Catalysed by acetaldehyde dehydrogenase / alcohol dehydrogenase: Mic7113_1337.
P1,P4-Bis(5'-guanosyl) tetraphosphate <=> GTP. P1,P4-Bis(5'-guanosyl) tetraphosphate + H2O <=> GTP + GMP (R01232, EC 3.6.1.17). Catalysed by bis(5'-nucleosidyl)-tetraphosphatase: Mic7113_2890.
Acyl-[acyl-carrier protein] <=> trans-2,3-Dehydroacyl-[acyl-carrier protein]. Acyl-[acyl-carrier protein] + NADP+ <=> trans-2,3-Dehydroacyl-[acyl-carrier protein] + NADPH + H+ (R01404, EC 1.3.1.10). Catalysed by enoyl-[acyl-carrier protein] reductase I: Mic7113_2170.
5-Methylcytosine <=> Thymine. 5-Methylcytosine + H2O <=> Thymine + Ammonia (R01411, EC 3.5.4.1). Catalysed by cytosine/creatinine deaminase: Mic7113_1311, Mic7113_6048.
Cob(I)alamin <=> Cobamide coenzyme. ATP + Cob(I)alamin <=> Triphosphate + Cobamide coenzyme (R01492, EC 2.5.1.17). Catalysed by cob(I)alamin adenosyltransferase: Mic7113_4605; cob(I)alamin adenosyltransferase: Mic7113_0768, Mic7113_1238.
Deoxycytidine <=> dCMP. dCMP + H2O <=> Deoxycytidine + Orthophosphate (R01664, EC 3.1.3.5). Catalysed by 5'/3'-nucleotidase: Mic7113_2870, Mic7113_4213.
Pyridoxal <=> Pyridoxine. Pyridoxine + NADP+ <=> Pyridoxal + NADPH + H+ (R01708, EC 1.1.1.65). Catalysed by pyridoxine 4-dehydrogenase: Mic7113_4511.
Pyridoxal <=> Pyridoxamine. Pyridoxamine + H2O + Oxygen <=> Pyridoxal + Ammonia + Hydrogen peroxide (R01710, EC 1.4.3.5). Catalysed by pyridoxamine 5'-phosphate oxidase: Mic7113_0665, Mic7113_5223.
Pyridoxal <=> Pyridoxine. Pyridoxine + Oxygen <=> Pyridoxal + Hydrogen peroxide (R01711, EC 1.4.3.5). Catalysed by pyridoxamine 5'-phosphate oxidase: Mic7113_0665, Mic7113_5223.
(R)-S-Lactoylglutathione <=> (R)-Lactate. (R)-S-Lactoylglutathione + H2O <=> Glutathione + (R)-Lactate (R01736, EC 3.1.2.6). Catalysed by hydroxyacylglutathione hydrolase: Mic7113_6191.
O-Acetyl-L-homoserine <=> L-Homocysteine. O-Acetyl-L-homoserine + Thiosulfate + Thioredoxin + H+ <=> L-Homocysteine + Sulfite + Thioredoxin disulfide + Acetate (R02026). Catalysed by cystathionine gamma-synthase: Mic7113_3145.
Imidazole-4-acetaldehyde <=> Imidazole-4-acetate. Imidazole-4-acetaldehyde + NAD+ + H2O <=> Imidazole-4-acetate + NADH + H+ (R04065, EC 1.2.1.3). Catalysed by aldehyde dehydrogenase (NAD+): Mic7113_1572.
Prostaglandin D2 <=> Prostaglandin H2. Prostaglandin H2 <=> Prostaglandin D2 (R02266, EC 5.3.99.2). Catalysed by prostaglandin-H2 D-isomerase / glutathione transferase: Mic7113_6619.
Nicotinamide-beta-riboside <=> Nicotinamide D-ribonucleotide. Nicotinamide D-ribonucleotide + H2O <=> Nicotinamide-beta-riboside + Orthophosphate (R02323, EC 3.1.3.5). Catalysed by 5'/3'-nucleotidase: Mic7113_2870, Mic7113_4213.
Nicotinamide D-ribonucleotide <=> NAD+. ATP + Nicotinamide D-ribonucleotide <=> Diphosphate + NAD+ (R00137, EC 2.7.7.18). Catalysed by nicotinate-nucleotide adenylyltransferase: Mic7113_1542, Mic7113_2089.
Bilirubin <=> Biliverdin. Bilirubin + NAD+ <=> Biliverdin + NADH + H+ (R02391, EC 1.3.1.24). Catalysed by biliverdin reductase: Mic7113_3639.
Bilirubin <=> Biliverdin. Bilirubin + NADP+ <=> Biliverdin + NADPH + H+ (R02393, EC 1.3.1.24). Catalysed by biliverdin reductase: Mic7113_3639.
Deoxyuridine <=> dUMP. dUMP + H2O <=> Deoxyuridine + Orthophosphate (R02102, EC 3.1.3.5). Catalysed by 5'/3'-nucleotidase: Mic7113_2870, Mic7113_4213.
Deoxyuridine <=> Uracil. Deoxyuridine + Orthophosphate <=> Uracil + 2-Deoxy-D-ribose 1-phosphate (R02484, EC 2.4.2.3). Catalysed by uridine phosphorylase: Mic7113_4847.
(R)-S-Lactoylglutathione <=> Methylglyoxal. (R)-S-Lactoylglutathione <=> Glutathione + Methylglyoxal (R02530, EC 4.4.1.5). Catalysed by lactoylglutathione lyase: Mic7113_2276.
beta-D-Fructose 6-phosphate <=> alpha-D-Glucose 6-phosphate. alpha-D-Glucose 6-phosphate <=> beta-D-Fructose 6-phosphate (R02740, EC 5.3.1.9). Catalysed by glucose-6-phosphate isomerase: Mic7113_3301.
2-Deoxy-D-ribose 5-phosphate <=> D-Glyceraldehyde 3-phosphate. 2-Deoxy-D-ribose 5-phosphate <=> D-Glyceraldehyde 3-phosphate + Acetaldehyde (R01066, EC 4.1.2.4). Catalysed by deoxyribose-phosphate aldolase: Mic7113_0373.
2-Deoxy-D-ribose 5-phosphate <=> Deoxyribose. 2-Deoxy-D-ribose 5-phosphate + ADP <=> Deoxyribose + ATP (R02750, EC 2.7.1.15). Catalysed by ribokinase: Mic7113_4651, Mic7113_6052.
3-Oxoacyl-[acyl-carrier protein] <=> (3R)-3-Hydroxyacyl-[acyl-carrier protein]. (3R)-3-Hydroxyacyl-[acyl-carrier protein] + NADP+ <=> 3-Oxoacyl-[acyl-carrier protein] + NADPH + H+ (R02767, EC 1.1.1.100). Catalysed by 3-oxoacyl-[acyl-carrier protein] reductase: Mic7113_2658, Mic7113_5404.
(3R)-3-Hydroxyacyl-[acyl-carrier protein] <=> trans-2,3-Dehydroacyl-[acyl-carrier protein]. (3R)-3-Hydroxyacyl-[acyl-carrier protein] <=> trans-2,3-Dehydroacyl-[acyl-carrier protein] + H2O (R10208, EC 4.2.1.59). Catalysed by 3-hydroxyacyl-[acyl-carrier-protein] dehydratase: Mic7113_5088.
UDP-N-acetylmuramoyl-L-alanine <=> UDP-N-acetylmuramoyl-L-alanyl-D-glutamate. ATP + UDP-N-acetylmuramoyl-L-alanine + D-Glutamate <=> ADP + Orthophosphate + UDP-N-acetylmuramoyl-L-alanyl-D-glutamate (R02783, EC 6.3.2.9). Catalysed by UDP-N-acetylmuramoylalanine--D-glutamate ligase: Mic7113_3935.
UDP-N-acetylmuramoyl-L-alanyl-gamma-D-glutamyl-L-lysine <=> UDPMurNAc(oyl-L-Ala-D-gamma-Glu-L-Lys-D-Ala-D-Ala). ATP + UDP-N-acetylmuramoyl-L-alanyl-gamma-D-glutamyl-L-lysine + D-Alanyl-D-alanine <=> ADP + Orthophosphate + UDPMurNAc(oyl-L-Ala-D-gamma-Glu-L-Lys-D-Ala-D-Ala) (R04573, EC 6.3.2.10). Catalysed by UDP-N-acetylmuramoyl-tripeptide--D-alanyl-D-alanine ligase: Mic7113_2304.
UDPMurNAc(oyl-L-Ala-D-gamma-Glu-L-Lys-D-Ala-D-Ala) <=> MurAc(oyl-L-Ala-D-gamma-Glu-L-Lys-D-Ala-D-Ala)-diphospho-undecaprenol. UDPMurNAc(oyl-L-Ala-D-gamma-Glu-L-Lys-D-Ala-D-Ala) + di-trans,poly-cis-Undecaprenyl phosphate <=> UMP + MurAc(oyl-L-Ala-D-gamma-Glu-L-Lys-D-Ala-D-Ala)-diphospho-undecaprenol (R05629, EC 2.7.8.13). Catalysed by phospho-N-acetylmuramoyl-pentapeptide-transferase: Mic7113_4235.
MurAc(oyl-L-Ala-D-gamma-Glu-L-Lys-D-Ala-D-Ala)-diphospho-undecaprenol <=> Undecaprenyl-diphospho-N-acetylmuramoyl-(N-acetylglucosamine)-L-alanyl-gamma-D-glutamyl-L-lysyl-D-alanyl-D-alanine. MurAc(oyl-L-Ala-D-gamma-Glu-L-Lys-D-Ala-D-Ala)-diphospho-undecaprenol + UDP-N-acetyl-alpha-D-glucosamine <=> Undecaprenyl-diphospho-N-acetylmuramoyl-(N-acetylglucosamine)-L-alanyl-gamma-D-glutamyl-L-lysyl-D-alanyl-D-alanine + UDP (R05662, EC 2.4.1.227). Catalysed by UDP-N-acetylglucosamine--N-acetylmuramyl-(pentapeptide) pyrophosphoryl-undecaprenol N-acetylglucosamine transferase: Mic7113_3508.
Undecaprenyl-diphospho-N-acetylmuramoyl-(N-acetylglucosamine)-L-alanyl-gamma-D-glutamyl-L-lysyl-D-alanyl-D-alanine <=> Undecaprenyl-diphospho-N-acetylmuramoyl-(N-acetylglucosamine)-L-alanyl-D-isoglutaminyl-L-lysyl-D-alanyl-D-alanine. ATP + Undecaprenyl-diphospho-N-acetylmuramoyl-(N-acetylglucosamine)-L-alanyl-gamma-D-glutamyl-L-lysyl-D-alanyl-D-alanine + Ammonia <=> ADP + Orthophosphate + Undecaprenyl-diphospho-N-acetylmuramoyl-(N-acetylglucosamine)-L-alanyl-D-isoglutaminyl-L-lysyl-D-alanyl-D-alanine (R05030, EC 6.3.5.13). Catalysed by lipid II isoglutaminyl synthase (glutamine-hydrolysing): Mic7113_0585; lipid II isoglutaminyl synthase (glutamine-hydrolysing): Mic7113_0584.
P1,P4-Bis(5'-xanthosyl) tetraphosphate <=> XTP. P1,P4-Bis(5'-xanthosyl) tetraphosphate + H2O <=> XTP + Xanthosine 5'-phosphate (R02805, EC 3.6.1.17). Catalysed by bis(5'-nucleosidyl)-tetraphosphatase: Mic7113_2890.
XTP <=> Xanthosine 5'-phosphate. XTP + H2O <=> Xanthosine 5'-phosphate + Diphosphate (R02720, EC 3.6.1.66). Catalysed by XTP/dITP diphosphohydrolase: Mic7113_0089.
Pantetheine <=> Pantetheine 4'-phosphate. ATP + Pantetheine <=> ADP + Pantetheine 4'-phosphate (R02971, EC 2.7.1.33). Catalysed by type III pantothenate kinase: Mic7113_4228.
3-Mercaptolactate <=> Mercaptopyruvate. 3-Mercaptolactate + NAD+ <=> Mercaptopyruvate + NADH + H+ (R03104, EC 1.1.1.27). Catalysed by L-lactate dehydrogenase: Mic7113_1479.
N-Formyl-L-aspartate <=> L-Aspartate. N-Formyl-L-aspartate + H2O <=> Formate + L-Aspartate (R00526, EC 3.5.1.15). Catalysed by aspartoacylase: Mic7113_4843.
UDP-N-acetylmuramoyl-L-alanine <=> UDP-N-acetylmuramate. ATP + UDP-N-acetylmuramate + L-Alanine <=> ADP + Orthophosphate + UDP-N-acetylmuramoyl-L-alanine (R03193, EC 6.3.2.8). Catalysed by UDP-N-acetylmuramate--alanine ligase: Mic7113_2088.
O-Acetyl-L-homoserine <=> L-Cystathionine. O-Acetyl-L-homoserine + L-Cysteine <=> L-Cystathionine + Acetate (R03217, EC 2.5.1.48). Catalysed by cystathionine gamma-synthase: Mic7113_3145.
4-Trimethylammoniobutanal <=> 4-Trimethylammoniobutanoate. 4-Trimethylammoniobutanal + NAD+ + H2O <=> 4-Trimethylammoniobutanoate + NADH + H+ (R03283, EC 1.2.1.3). Catalysed by aldehyde dehydrogenase (NAD+): Mic7113_1572.
3'-AMP <=> Adenosine. 3'-AMP + H2O <=> Adenosine + Orthophosphate (R01562, EC 3.1.3.6). Catalysed by 5'/3'-nucleotidase: Mic7113_2870, Mic7113_4213.
3'-UMP <=> Uridine. 3'-UMP + H2O <=> Uridine + Orthophosphate (R01877, EC 3.1.3.6). Catalysed by 5'/3'-nucleotidase: Mic7113_2870, Mic7113_4213.
Cyanate <=> Carbamate. Cyanate + H+ + HCO3- <=> CO2 + Carbamate (R03546, EC 4.2.1.104). Catalysed by cyanate lyase: Mic7113_3848.
Carbamate <=> Carbamoyl phosphate. ATP + Carbamate <=> ADP + Carbamoyl phosphate (R01395, EC 6.3.5.5). Catalysed by carbamoyl-phosphate synthase large subunit: Mic7113_3974; carbamoyl-phosphate synthase small subunit: Mic7113_0596.
L-Selenocysteine <=> L-Alanine + Hydrogen selenide. L-Selenocysteine + Reduced acceptor <=> Hydrogen selenide + L-Alanine + Acceptor (R03599, EC 4.4.1.16). Catalysed by cysteine desulfurase / selenocysteine lyase: Mic7113_4385.
Hydrogen selenide <=> Selenophosphoric acid. ATP + Hydrogen selenide + H2O <=> AMP + Selenophosphoric acid + Orthophosphate (R03595, EC 2.7.9.3). Catalysed by selenide, water dikinase: Mic7113_5871.
Glutaminyl-tRNA <=> L-Glutamyl-tRNA(Gln). Glutaminyl-tRNA + L-Glutamate + Orthophosphate + ADP <=> L-Glutamyl-tRNA(Gln) + L-Glutamine + ATP + H2O (R03905, EC 6.3.5.7). Catalysed by aspartyl-tRNA(Asn)/glutamyl-tRNA(Gln) amidotransferase subunit A: Mic7113_0613; aspartyl-tRNA(Asn)/glutamyl-tRNA(Gln) amidotransferase subunit B: Mic7113_5359; aspartyl-tRNA(Asn)/glutamyl-tRNA(Gln) amidotransferase subunit C: Mic7113_2951.
3'-CMP <=> Cytidine. 3'-CMP + H2O <=> Cytidine + Orthophosphate (R02370, EC 3.1.3.6). Catalysed by 5'/3'-nucleotidase: Mic7113_2870, Mic7113_4213.
5-Hydroxyindoleacetaldehyde <=> 5-Hydroxyindoleacetate. 5-Hydroxyindoleacetaldehyde + NAD+ + H2O <=> 5-Hydroxyindoleacetate + H+ + NADH (R04903, EC 1.2.1.3). Catalysed by aldehyde dehydrogenase (NAD+): Mic7113_1572.
L-Selenocysteine <=> L-Selenocystathionine. O-Phosphorylhomoserine + L-Selenocysteine <=> L-Selenocystathionine + Orthophosphate (R04944, EC 2.5.1.48). Catalysed by cystathionine gamma-synthase: Mic7113_3145.
Selenohomocysteine <=> L-Selenomethionine. Selenohomocysteine + 5-Methyltetrahydropteroyltri-L-glutamate <=> L-Selenomethionine + Tetrahydropteroyltri-L-glutamate (R09365, EC 2.1.1.13, 2.1.1.14). Catalysed by 5-methyltetrahydrofolate--homocysteine methyltransferase: Mic7113_2842; 5-methyltetrahydropteroyltriglutamate--homocysteine methyltransferase: Mic7113_3116.
L-Selenomethionine <=> Selenomethionyl-tRNA(Met). ATP + L-Selenomethionine + tRNA(Met) <=> AMP + Diphosphate + Selenomethionyl-tRNA(Met) (R04773, EC 6.1.1.10). Catalysed by methionyl-tRNA synthetase: Mic7113_3690.
L-Selenocysteine <=> L-Selenocystathionine. O-Succinyl-L-homoserine + L-Selenocysteine <=> L-Selenocystathionine + Succinate (R04946, EC 2.5.1.48). Catalysed by cystathionine gamma-synthase: Mic7113_3145.
Guanosine 3'-phosphate <=> Guanosine. Guanosine 3'-phosphate + H2O <=> Guanosine + Orthophosphate (R02148, EC 3.1.3.6). Catalysed by 5'/3'-nucleotidase: Mic7113_2870, Mic7113_4213.
trans-3-Chloroacrylic acid <=> trans-3-Chloroallyl aldehyde. trans-3-Chloroallyl aldehyde + H2O <=> trans-3-Chloroacrylic acid + 2 H+ (R05237, EC 1.2.1.3). Catalysed by aldehyde dehydrogenase (NAD+): Mic7113_1572.
trans-3-Chloroallyl aldehyde <=> trans-3-Chloro-2-propene-1-ol. trans-3-Chloro-2-propene-1-ol + NAD+ <=> trans-3-Chloroallyl aldehyde + NADH + H+ (R05233, EC 1.1.1.1). Catalysed by S-(hydroxymethyl)glutathione dehydrogenase / alcohol dehydrogenase: Mic7113_4519; acetaldehyde dehydrogenase / alcohol dehydrogenase: Mic7113_1337.
cis-3-Chloroacrylic acid <=> cis-3-Chloroallyl aldehyde. cis-3-Chloroallyl aldehyde + H2O <=> cis-3-Chloroacrylic acid + 2 H+ (R05238, EC 1.2.1.3). Catalysed by aldehyde dehydrogenase (NAD+): Mic7113_1572.
cis-3-Chloroallyl aldehyde <=> cis-3-Chloro-2-propene-1-ol. cis-3-Chloro-2-propene-1-ol + NAD+ <=> cis-3-Chloroallyl aldehyde + NADH + H+ (R05234, EC 1.1.1.1). Catalysed by S-(hydroxymethyl)glutathione dehydrogenase / alcohol dehydrogenase: Mic7113_4519; acetaldehyde dehydrogenase / alcohol dehydrogenase: Mic7113_1337.
Chloroacetic acid <=> Chloroacetaldehyde. Chloroacetaldehyde + NAD+ + H2O <=> Chloroacetic acid + NADH + H+ (R05286, EC 1.2.1.3). Catalysed by aldehyde dehydrogenase (NAD+): Mic7113_1572.
Chloroacetic acid <=> Glycolate. Chloroacetic acid + H2O <=> Glycolate + Hydrochloric acid (R05287, EC 3.8.1.2). Catalysed by 2-haloacid dehalogenase: Mic7113_3214.
cis-2-Chloro-4-carboxymethylenebut-2-en-1,4-olide <=> 2-Chloromaleylacetate. cis-2-Chloro-4-carboxymethylenebut-2-en-1,4-olide + H2O <=> 2-Chloromaleylacetate (R05511, EC 3.1.1.45). Catalysed by carboxymethylenebutenolidase: Mic7113_1730, Mic7113_4358, Mic7113_5175.
1-Carboxybiuret <=> Urea-1,3-dicarboxylate. 1-Carboxybiuret + H2O <=> Urea-1,3-dicarboxylate + Ammonia (R12333, EC 3.5.1.131). Catalysed by 1-carboxybiuret hydrolase: Mic7113_2411.
Biuret <=> Urea-1-carboxylate. Biuret + H2O <=> Urea-1-carboxylate + Ammonia (R05563, EC 3.5.1.84). Catalysed by biuret amidohydrolase: Mic7113_3348, Mic7113_3351.
Cobalt-precorrin 3 <=> Cobalt-precorrin 4. Cobalt-precorrin 3 + S-Adenosyl-L-methionine <=> Cobalt-precorrin 4 + S-Adenosyl-L-homocysteine (R05809, EC 2.1.1.131). Catalysed by cobalt-precorrin 5A hydrolase / cobalt-factor III methyltransferase / precorrin-3B C17-methyltransferase: Mic7113_1181.
L-Allothreonine <=> Glycine. L-Allothreonine <=> Glycine + Acetaldehyde (R06171, EC 4.1.2.48). Catalysed by threonine aldolase: Mic7113_2972.
(6Z,9Z,12Z)-Octadecatrienoic acid <=> Linoleate. Linoleate + 2 Reduced ferredoxin + Oxygen + 2 H+ <=> (6Z,9Z,12Z)-Octadecatrienoic acid + 2 Oxidized ferredoxin + 2 H2O (R07063, EC 1.14.19.46). Catalysed by sn-1 linoleoyl-lipid 6-desaturase: Mic7113_1421.
(R)-Lipoate <=> Lipoyl-AMP. ATP + (R)-Lipoate <=> Diphosphate + Lipoyl-AMP (R07770, EC 6.3.1.20). Catalysed by lipoate---protein ligase: Mic7113_1131.
4-Fluoromuconolactone <=> 2-Maleylacetate. 4-Fluoromuconolactone + H2O <=> 2-Maleylacetate + Hydrofluoric acid (R08121, EC 3.1.1.45). Catalysed by carboxymethylenebutenolidase: Mic7113_1730, Mic7113_4358, Mic7113_5175.
Chlorophyll b <=> Chlorophyllide b. Chlorophyllide b + Phytyl diphosphate <=> Chlorophyll b + Diphosphate (R09067, EC 2.5.1.62). Catalysed by chlorophyll/bacteriochlorophyll a synthase: Mic7113_5247.
Linamarin <=> Acetone cyanohydrin. Linamarin + H2O <=> Acetone cyanohydrin + beta-D-Glucose (R10040, EC 3.2.1.21). Catalysed by beta-glucosidase: Mic7113_5195, Mic7113_6374.
(S)-2-Aminobutanoate <=> 2-Oxobutanoate. (S)-2-Aminobutanoate + 2-Oxoglutarate <=> 2-Oxobutanoate + L-Glutamate (R10991, EC 2.6.1.42). Catalysed by branched-chain amino acid aminotransferase: Mic7113_0702, Mic7113_3518.
gamma-L-Glutamyl-L-2-aminobutyrate <=> Ophthalmate. ATP + gamma-L-Glutamyl-L-2-aminobutyrate + Glycine <=> ADP + Orthophosphate + Ophthalmate (R10994, EC 6.3.2.3). Catalysed by glutathione synthase: Mic7113_4706.
(R)-Lipoate <=> Enzyme N6-(lipoyl)lysine. ATP + (R)-Lipoate + [Lipoyl-carrier protein]-L-lysine <=> Protein N6-(lipoyl)lysine + AMP + Diphosphate (R11143, EC 6.3.1.20). Catalysed by lipoate---protein ligase: Mic7113_1131.
Acyl-[acyl-carrier protein] <=> Acyl phosphate. Acyl-[acyl-carrier protein] + Orthophosphate <=> Acyl phosphate + Acyl-carrier protein (R12240, EC 2.3.1.274). Catalysed by phosphate acyltransferase: Mic7113_3694.
(R)-Lipoate <=> Lipoylprotein. ATP + (R)-Lipoate + Glycine cleavage system H <=> Lipoylprotein + AMP + Diphosphate (R12433, EC 6.3.1.20). Catalysed by lipoate---protein ligase: Mic7113_1131.
Dihydrolipoate <=> Dihydrolipoyl-AMP. ATP + Dihydrolipoate <=> Dihydrolipoyl-AMP + Diphosphate (R12434). Catalysed by lipoate---protein ligase: Mic7113_1131.
Daidzin <=> Daidzein. Daidzin + H2O <=> Daidzein + beta-D-Glucose (R13051, EC 3.2.1.21). Catalysed by beta-glucosidase: Mic7113_5195, Mic7113_6374.
Acyl-[acyl-carrier protein] + Malonyl-[acyl-carrier protein] <=> 3-Oxoacyl-[acyl-carrier protein] + CO2 + Acyl-carrier protein (R02768, EC 2.3.1.179). Catalysed by 3-oxoacyl-[acyl-carrier-protein] synthase II: Mic7113_0361, Mic7113_5710.
Magnesium protoporphyrin monomethyl ester + S-Adenosyl-L-methionine + H2O <=> 13(1)-Hydroxy-magnesium-protoporphyrin IX 13-monomethyl ester + 5'-Deoxyadenosine + L-Methionine (R06268, EC 1.21.98.3). Catalysed by anaerobic magnesium-protoporphyrin IX monomethyl ester cyclase: Mic7113_6715.
13(1)-Hydroxy-magnesium-protoporphyrin IX 13-monomethyl ester + S-Adenosyl-L-methionine <=> 13(1)-Oxo-magnesium-protoporphyrin IX 13-monomethyl ester + 5'-Deoxyadenosine + L-Methionine (R06269, EC 1.21.98.3). Catalysed by anaerobic magnesium-protoporphyrin IX monomethyl ester cyclase: Mic7113_6715.
13(1)-Oxo-magnesium-protoporphyrin IX 13-monomethyl ester + S-Adenosyl-L-methionine <=> Divinylprotochlorophyllide + 5'-Deoxyadenosine + L-Methionine (R06270, EC 1.21.98.3). Catalysed by anaerobic magnesium-protoporphyrin IX monomethyl ester cyclase: Mic7113_6715.

## Other genes on the map
Mic7113_3235: allophycocyanin alpha subunit apoprotein [K02092]
Mic7113_3234: allophycocyanin beta subunit apoprotein [K02093]
Mic7113_3233: phycobilisome core linker protein [K02094]
Mic7113_5033: allophycocyanin alpha-B subunit apoprotein [K02095]
Mic7113_3236: phycobilisome core-membrane linker protein [K02096]
Mic7113_1137: allophycocyanin beta-18 subunit apoprotein [K02097]
Mic7113_3247: F0F1-type ATP synthase, alpha subunit [K02108]
Mic7113_3244: F0F1-type ATP synthase, beta subunit [K02109]
Mic7113_3245: F0F1-type ATP synthase, beta subunit [K02109]
Mic7113_3246: ATP synthase F0 subcomplex C subunit [K02110]
Mic7113_3242: ATP synthase F1 subcomplex alpha subunit [K02111; EC 7.1.2.2, 7.2.2.1]
Mic7113_2747: ATP synthase F1 subcomplex beta subunit [K02112; EC 7.1.2.2, 7.2.2.1]
Mic7113_3243: ATP synthase, F1 delta subunit [K02113]
Mic7113_2748: ATP synthase, F1 epsilon subunit [K02114]
Mic7113_3241: ATP synthase F1 subcomplex gamma subunit [K02115]
Mic7113_0966: cytochrome c oxidase, subunit I [K02274; EC 7.1.1.9]
Mic7113_3050: cytochrome c oxidase, subunit I [K02274; EC 7.1.1.9]
Mic7113_3735: cytochrome c oxidase, subunit I [K02274; EC 7.1.1.9]
Mic7113_4335: cytochrome c oxidase, subunit I [K02274; EC 7.1.1.9]
Mic7113_0967: heme/copper-type cytochrome/quinol oxidases, subunit 2 [K02275; EC 7.1.1.9]
Mic7113_3734: heme/copper-type cytochrome/quinol oxidases, subunit 2 [K02275; EC 7.1.1.9]
Mic7113_4334: heme/copper-type cytochrome/quinol oxidases, subunit 2 [K02275; EC 7.1.1.9]
Mic7113_0965: heme/copper-type cytochrome/quinol oxidase, subunit 3 [K02276; EC 7.1.1.9]
Mic7113_3051: heme/copper-type cytochrome/quinol oxidase, subunit 3 [K02276; EC 7.1.1.9]
Mic7113_3736: heme/copper-type cytochrome/quinol oxidase, subunit 3 [K02276; EC 7.1.1.9]
Mic7113_4336: heme/copper-type cytochrome/quinol oxidase, subunit 3 [K02276; EC 7.1.1.9]
Mic7113_2589: phycocyanin, alpha subunit [K02284]
Mic7113_2588: phycocyanin, beta subunit [K02285]
Mic7113_2590: Phycobilisome Linker polypeptide/CpcD/allophycocyanin linker domain protein [K02286]
Mic7113_2591: Phycobilisome Linker polypeptide/CpcD/allophycocyanin linker domain protein [K02286]
Mic7113_2592: CpcD/allophycocyanin linker domain protein [K02287]
Mic7113_4755: CpcD/allophycocyanin linker domain protein [K02287]
Mic7113_2593: HEAT repeat-containing protein [K02288; EC 4.4.1.32]
Mic7113_2594: PBS lyase HEAT-like repeat protein [K02289; EC 4.4.1.32]
Mic7113_2583: Phycobilisome Linker polypeptide [K02290]
Mic7113_1315: 6-phosphogluconolactonase/glucosamine-6-phosphate isomerase/deaminase [K02564; EC 3.5.99.6]
Mic7113_5240: Apocytochrome F [K02634]
Mic7113_2526: hypothetical protein [K02635]
Mic7113_6032: cytochrome b subunit of the bc complex [K02635]
Mic7113_6033: cytochrome b6/f complex subunit IV [K02637]
Mic7113_3728: plastocyanin [K02638]
Mic7113_1279: ferredoxin, (2Fe-2S) [K02639]
Mic7113_1536: ferredoxin, (2Fe-2S) [K02639]
Mic7113_2286: ferredoxin, (2Fe-2S) [K02639]
Mic7113_2962: ferredoxin, (2Fe-2S) [K02639]
Mic7113_3249: ferredoxin, (2Fe-2S) [K02639]
Mic7113_6507: ferredoxin, (2Fe-2S) [K02639]
Mic7113_4733: Cytochrome B6-F complex subunit 5 [K02640]
Mic7113_6165: sulfite reductase, alpha subunit (flavoprotein) [K02641; EC 1.18.1.2]
Mic7113_0705: Cytochrome B6-F complex subunit VI (PetL) [K02642]
Mic7113_5660: PetM family of cytochrome b6f complex subunit 7 [K02643]
Mic7113_2920: PsaD [K02692]
Mic7113_3879: Photosystem I reaction centre subunit IV / PsaE [K02693]
Mic7113_0744: Photosystem I reaction centre subunit III [K02694]
Mic7113_5365: photosystem I reaction center subunit VIII [K02696]
Mic7113_0743: Photosystem I reaction centre subunit IX / PsaJ [K02697]
Mic7113_1128: photosystem I reaction center subunit PsaK [K02698]
Mic7113_1129: photosystem I reaction center subunit PsaK [K02698]
Mic7113_5366: Photosystem I reaction centre subunit XI [K02699]
Mic7113_1984: photosystem I reaction center subunit XII [K02700]
Mic7113_1470: PsaX family [K02702]
Mic7113_6184: photosystem II chlorophyll-binding protein CP47 [K02704]
Mic7113_5714: photosystem II reaction center protein P6/CP43 [K02705]
Mic7113_0075: cytochrome b559, alpha subunit [K02707]
Mic7113_3826: hypothetical protein [K02707]
Mic7113_0076: cytochrome b559, beta subunit [K02708]
Mic7113_4255: Photosystem II 10 kDa phosphoprotein [K02709]
Mic7113_4176: Photosystem II reaction centre I protein (PSII 4) [K02710]
Mic7113_0078: PsbJ [K02711]
Mic7113_1978: Photosystem II 4 kDa reaction centre component [K02712]
Mic7113_0077: PsbL protein [K02713]
Mic7113_6360: photosystem II reaction center protein PsbM [K02714]
Mic7113_0086: Manganese-stabilising protein / photosystem II polypeptide [K02716]
Mic7113_4171: PsbP [K02717]
Mic7113_6185: Photosystem II reaction centre T protein [K02718]
Mic7113_4590: Photosystem II 12 kDa extrinsic protein (PsbU) [K02719]
Mic7113_3726: cytochrome c-550 [K02720]
Mic7113_3727: photosystem II cytochrome PsbV2 [K02720]
Mic7113_1919: Photosystem II reaction centre X protein (PsbX) [K02722]
Mic7113_3759: Photosystem II protein Y (PsbY) [K02723]
Mic7113_1884: photosystem II core protein PsbZ [K02724]
Mic7113_5068: cell division protein FtsI/penicillin-binding protein 2 [K03587; EC 3.4.16.4]
Mic7113_1066: NADH dehydrogenase, FAD-containing subunit [K03885; EC 1.6.5.9]
Mic7113_5585: NADH dehydrogenase, FAD-containing subunit [K03885; EC 1.6.5.9]
Mic7113_4414: penicillin-binding protein, 1A family [K05366; EC 2.4.99.28, 3.4.16.4]
Mic7113_3954: penicillin-binding protein 1C [K05367; EC 2.4.99.28]
Mic7113_4749: Phycobilisome protein [K05376]
Mic7113_4750: Phycobilisome protein [K05377]
Mic7113_4752: Phycobilisome Linker polypeptide/CpcD/allophycocyanin linker domain protein [K05378]
Mic7113_4753: Phycobilisome Linker polypeptide/CpcD/allophycocyanin linker domain protein [K05379]
Mic7113_4759: hypothetical protein [K05381]
Mic7113_4756: phycoerythrobilin lyase CpeS [K05382]
Mic7113_4757: CpeT/CpcT family (DUF1001) [K05383]
Mic7113_4746: HEAT repeat-containing protein [K05384]
Mic7113_4748: PBS lyase HEAT-like repeat protein [K05385]
Mic7113_4747: PBS lyase HEAT-like repeat protein [K05386]
Mic7113_3599: penicillin-binding protein 2 [K05515; EC 3.4.16.4]
Mic7113_3600: peptidoglycan glycosyltransferase [K05515; EC 3.4.16.4]
Mic7113_3222: D-alanyl-D-alanine carboxypeptidase, serine-type, PBP4 family [K07259; EC 3.4.16.4, 3.4.21.-]
Mic7113_0785: D-alanyl-D-alanine carboxypeptidase [K07260; EC 3.4.17.14]
Mic7113_1044: photosystem II protein Psb27 [K08902]
Mic7113_0330: photosystem II reaction center protein Psb28 [K08903]
Mic7113_3106: cytochrome c, mono- and diheme variants family [K08906]

## Modules complete in this genome
Lysine biosynthesis, DAP aminotransferase pathway, aspartate => lysine (M00527)
Tocopherol/tocotorienol biosynthesis, homogentisate + phytyl/geranylgeranyl-PP => tocopherol/tocotorienol (M00112)
Valine/isoleucine biosynthesis, pyruvate => valine / 2-oxobutanoate => isoleucine (M00019)
Cysteine biosynthesis, serine => cysteine (M00021)
Tryptophan biosynthesis, chorismate => tryptophan (M00023)
Tetrahydrofolate biosynthesis, GTP => THF (M00126)
C10-C20 isoprenoid biosynthesis, bacteria (M00364)
Ornithine biosynthesis, glutamate => ornithine (M00028)
De novo purine biosynthesis, PRPP + glutamine => IMP (M00048)
Adenine ribonucleotide biosynthesis, IMP => ADP,ATP (M00049)
Guanine ribonucleotide biosynthesis, IMP => GDP,GTP (M00050)
Pyrimidine ribonucleotide biosynthesis, UMP => UDP/UTP,CDP/CTP (M00052)
beta-Oxidation, acyl-CoA synthesis (M00086)
Polyamine biosynthesis, arginine => agmatine => putrescine => spermidine (M00133)
NAD(P)H:quinone oxidoreductase, chloroplasts and cyanobacteria (M00145)
Citrate cycle, first carbon oxidation, oxaloacetate => 2-oxoglutarate (M00010)
Glycolysis, core module involving three-carbon compounds (M00002)
Gluconeogenesis, oxaloacetate => fructose-6P (M00003)
Pentose phosphate pathway (Pentose phosphate cycle) (M00004)
PRPP biosynthesis, ribose-5P => PRPP (M00005)
Pentose phosphate pathway, oxidative phase, glucose-6P => ribulose-5P (M00006)
Glycolysis (Embden-Meyerhof pathway), glucose => pyruvate (M00001)
NAD biosynthesis, aspartate => quinolinate => NAD (M00115)
Pentose phosphate pathway, non-oxidative phase, fructose-6P => ribose-5P (M00007)
Proline biosynthesis, glutamate => proline (M00015)
Threonine biosynthesis, aspartate => homoserine => threonine (M00018)
Coenzyme A biosynthesis, pantothenate => CoA (M00120)
Heme biosynthesis, plants and bacteria, glutamate => heme (M00121)
C5 isoprenoid biosynthesis, non-mevalonate pathway (M00096)
Lycopene biosynthesis, geranylgeranyl-PP => lycopene (M00097)
Acylglycerol degradation (M00098)
Assimilatory sulfate reduction, sulfate => H2S (M00176)
Cytochrome c oxidase, prokaryotes (M00155)
Glycine cleavage system (M00621)
Assimilatory nitrate reduction, nitrate => ammonia (M00531)
UDP-Gal biosynthesis, Gal => UDP-Gal (M00554)
Trehalose biosynthesis, D-glucose-1P => trehalose (M00565)
Isoleucine biosynthesis, threonine => 2-oxobutanoate => isoleucine (M00570)
F-type ATPase, prokaryotes and chloroplasts (M00157)
Leucine biosynthesis, 2-oxoisovalerate => 2-oxoisocaproate (M00432)
Fatty acid biosynthesis, initiation (M00082)
Fatty acid biosynthesis, elongation (M00083)
Photosystem II (M00161)
CAM (Crassulacean acid metabolism), dark (M00168)
Pyruvate oxidation, pyruvate => acetyl-CoA (M00307)
Photosystem I (M00163)
Reductive pentose phosphate cycle (Calvin cycle) (M00165)
Nitrogen fixation, nitrogen => ammonia (M00175)
Arginine biosynthesis, ornithine => arginine (M00844)
dTDP-L-Rha biosynthesis, Glc-1P => dTDP-L-Rha (M00793)
Glycogen biosynthesis, glucose-1P => glycogen/starch (M00854)
Lipoic acid biosynthesis, plants and bacteria, octanoyl-ACP => dihydrolipoyl-E2/H (M00881)
Molybdenum cofactor biosynthesis, GTP => molybdenum cofactor (M00880)
Proline degradation, proline => glutamate (M00970)
Phylloquinone biosynthesis, chorismate (+ phytyl-PP) => phylloquinol (M00932)
UDP-GlcNAc biosynthesis, prokaryotes, Fru-6P => UDP-GlcNAc (M00909)
Adenine ribonucleotide degradation, AMP => Urate (M00958)
Biotin biosynthesis, BioU pathway, pimeloyl-ACP/CoA => biotin (M00950)
UDP-MurNAc biosynthesis, Fru-6P => UDP-MurNAc (M00995)
GDP-L-Fuc biosynthesis, GDP-Man => GDP-L-Fuc (M01016)
PreQ1 biosynthesis, GTP => 7-Aminomethyl-7-deazaguanine (M00988)
UDP-GlcA/GalA biosynthesis, UDP-Glc => UDP-GlcA => UDP-GalA (M00999)
Ornithine-ammonia cycle (M00978)
Zeaxanthin biosynthesis, lycopene => beta-carotene => zeaxanthin (M01045)
GDP-Man biosynthesis, Fru-6P => GDP-Man (M01000)
